Path2Models BMID000000140247: Purine metabolism
Organism: Pseudomonas aeruginosa (strain UCBPP-PA14)
106 reactions and 145 genes.
The model assigns no subsystems; reactions are grouped by the KEGG pathway of their KEGG reaction, so a group may be only a fragment of its pathway. Arrows are two-way because the pipeline did not curate directions.

- pyruvate + ATP <-> H(+) + ADP + phosphoenolpyruvate in the intracellular. ATP:pyruvate 2-O-phosphotransferase (EC 2.7.1.40), encoded by PA14_45050 or PA14_56240 or PA14_14820 or PA14_41670 or MetaCyc_GI5K_3645_MONOMER or MetaCyc_GI5K_4576_MONOMER.
- H(+) + pyruvate + GTP <-> H(+) + GDP(2-) + phosphoenolpyruvate in the intracellular. GTP:pyruvate 2-O-phosphotransferase (EC 2.7.1.40), encoded by PA14_45050 or PA14_56240 or PA14_14820.
- thioredoxin + GDP(2-) <-> thioredoxin disulfide + H2O + dGDP in the intracellular. 2'-Deoxyguanosine 5'-diphosphate:oxidized-thioredoxin 2'-oxidoreductase (EC 1.17.4.1), encoded by PA14_49460 or PA14_49470 or PA14_72540 or MetaCyc_GI5K_5904_MONOMER.
- dGDP + ADP <-> ATP + dGMP(2-) in the intracellular. ATP:dGMP phosphotransferase (EC 2.7.4.12, 2.7.4.8), encoded by PA14_70440.
- H2O + dGMP(2-) <-> 2'-deoxyguanosine + phosphate in the intracellular. 2'-Deoxyguanosine 5'-monophosphate phosphohydrolase (EC 3.1.3.2, 3.1.3.31, 3.1.3.5, 3.1.3.6, 3.6.1.11), encoded by PA14_17450.
- H2O + dGTP(3-) <-> H(+) + triphosphate(4-) + 2'-deoxyguanosine in the intracellular. dGTP triphosphohydrolase (EC 3.1.5.1), encoded by PA14_24730 or PA14_49840 or MetaCyc_GI5K_4032_MONOMER.
- H(+) + dGMP(2-) + ADP <-> ATP + 2'-deoxyguanosine in the intracellular. ATP:deoxyguanosine 5'-phosphotransferase (EC 2.7.1.113, 2.7.1.74), encoded by PA14_17450.
- guanine + 2-deoxy-alpha-D-ribose 1-phosphate(2-) <-> 2'-deoxyguanosine + phosphate in the intracellular. Deoxyguanosine:orthophosphate ribosyltransferase (EC 2.4.2.1, 2.4.2.4), no gene assigned.
- H2O + dGTP(3-) <-> H(+) + diphosphate(3-) + dGMP(2-) in the intracellular. 2'-Deoxyguanosine 5'-triphosphate diphosphohydrolase (EC 3.5.4.25, 3.6.1.-, 3.6.1.19, 3.6.1.23, 3.6.1.55, 3.6.1.56), encoded by PA14_05050.
- H2O + L-glutamine zwitterion + 5-phosphoribosyl diphosphate <-> diphosphate(3-) + 5-phosphonato-D-ribosylaminium(1-) + L-glutamate in the intracellular. 5-phosphoribosylamine:diphosphate phospho-alpha-D-ribosyltransferase (glutamate-amidating) (EC 2.4.2.14), encoded by PA14_23920 or MetaCyc_GI5K_1935_MONOMER.
- H2O + 5'-xanthylate(2-) + ATP + L-glutamine zwitterion <-> 2 H(+) + diphosphate(3-) + GMP(3-) + AMP + L-glutamate in the intracellular. Xanthosine-5'-phosphate:L-glutamine amido-ligase (AMP-forming) (EC 6.3.4.1, 6.3.5.2), encoded by PA14_15340 or MetaCyc_GI5K_312_MONOMER or MetaCyc_GI5K_549_MONOMER or MetaCyc_GI5K_1226_MONOMER.
- H2O + ATP + L-glutamine zwitterion + N(2)-formyl-N(1)-(5-phospho-D-ribosyl)glycinamide(2-) <-> H(+) + 2-(Formamido)-N1-(5-prime-phosphoribosyl)acetamidine + ADP + L-glutamate + phosphate in the intracellular. 5'-Phosphoribosylformylglycinamide:L-glutamine amido-ligase (ADP-forming) (EC 6.3.5.3), encoded by PA14_15740 or MetaCyc_GI5K_1263_MONOMER.
- H(+) + ATP + 2-(Formamido)-N1-(5-prime-phosphoribosyl)acetamidine <-> H(+) + 5-amino-1-(5-phosphonato-D-ribosyl)imidazol-3-ium + ADP + phosphate in the intracellular. 2-(Formamido)-N1-(5-phosphoribosyl)acetamidine cyclo-ligase (ADP-forming) (EC 6.3.3.1), encoded by PA14_52040 or MetaCyc_GI5K_4222_MONOMER.
- 2 H(+) + 5-carboxylatoamino-1-(5-O-phosphonato-D-ribosyl)imidazole(3-) + ADP + phosphate <-> ATP + 5-amino-1-(5-phosphonato-D-ribosyl)imidazol-3-ium + bicarbonate in the intracellular. 5-amino-1-(5-phospho-D-ribosyl)imidazole:carbon-dioxide ligase (ADP-forming) (EC 6.3.4.18), encoded by PA14_71600 or MetaCyc_GI5K_5830_MONOMER.
- 2 H(+) + 5-amino-1-(5-phosphonato-D-ribosyl)imidazole-4-carboxylate <-> CO(2) + 5-amino-1-(5-phosphonato-D-ribosyl)imidazol-3-ium in the intracellular. 1-(5-phospho-D-ribosyl)-5-amino-4-imidazolecarboxylate carboxy-lyase (EC 4.1.1.21), encoded by MetaCyc_GI5K_5831_MONOMER or MetaCyc_GI5K_5830_MONOMER.
- 2 H(+) + urea + H2O <-> CO(2) + 2 NH4(+) in the intracellular. Urea amidohydrolase (EC 3.5.1.5), encoded by PA14_64350 or PA14_64370 or PA14_64390 or MetaCyc_GI5K_5251_MONOMER or MetaCyc_GI5K_5253_MONOMER or MetaCyc_GI5K_5254_MONOMER.
- 2 H(+) + H2O + (-)-ureidoglycolate <-> CO(2) + 2 NH4(+) + glyoxylate in the intracellular. (S)-ureidoglycolate amidohydrolase (decarboxylating) (EC 3.5.3.19), encoded by PA14_44860 or MetaCyc_GI5K_3629_MONOMER.
- 2 H(+) + carbamoyl phosphate(2-) + ADP <-> CO(2) + NH4(+) + ATP in the intracellular. ATP:carbamate phosphotransferase (EC 2.7.2.2), encoded by PA14_68350 or MetaCyc_GI5K_5569_MONOMER.
- 2 H(+) + H2O + allantoate <-> CO(2) + NH4(+) + (S)-2-ureidoglycine in the intracellular. allantoate amidinohydrolase (decarboxylating) (EC 3.5.3.9), encoded by MetaCyc_GI5K_464_MONOMER.
- H2O + (S)-2-ureidoglycine <-> NH4(+) + (-)-ureidoglycolate in the intracellular. Ureidoglycine aminohydrolase (EC 3.5.3.-, 3.5.3.9), encoded by PA14_49650.
- H(+) + H2O + 2'-deoxyadenosine <-> NH4(+) + 2'-deoxyinosine in the intracellular. Deoxyadenosine aminohydrolase (EC 3.5.4.17, 3.5.4.4), encoded by PA14_01830 or MetaCyc_GI5K_151_MONOMER.
- hypoxanthine + 2-deoxy-alpha-D-ribose 1-phosphate(2-) <-> phosphate + 2'-deoxyinosine in the intracellular. Deoxyinosine:orthophosphate ribosyltransferase (EC 2.4.2.1, 2.4.2.4), no gene assigned.
- H(+) + H2O + adenosine <-> NH4(+) + inosine in the intracellular. Adenosine aminohydrolase (EC 3.5.4.4), encoded by PA14_01830 or MetaCyc_GI5K_151_MONOMER.
- inosine + phosphate <-> IMP(2-) + H2O in the intracellular. Inosine 5'-monophosphate phosphohydrolase (EC 3.1.3.1, 3.1.3.31, 3.1.3.5), encoded by PA14_17450.
- H(+) + IMP(2-) + L-aspartate(1-) + GTP <-> 2 H(+) + GDP(2-) + N(6)-(1,2-dicarboxylatoethyl)-AMP(4-) + phosphate in the intracellular. IMP:L-aspartate ligase (GDP-forming) (EC 6.3.4.4), encoded by PA14_65230 or MetaCyc_GI5K_5327_MONOMER.
- AMP + fumarate(2-) <-> N(6)-(1,2-dicarboxylatoethyl)-AMP(4-) in the intracellular. N6-(1,2-dicarboxyethyl)AMP AMP-lyase (fumarate-forming) (EC 4.3.2.2), encoded by PA14_18830 or PA14_18850 or PA14_30110 or MetaCyc_GI5K_1512_MONOMER or MetaCyc_GI5K_1513_MONOMER or MetaCyc_GI5K_2446_MONOMER.
- H(+) + GMP(3-) + ATP <-> GDP(2-) + ADP in the intracellular. ATP:GMP phosphotransferase (EC 2.7.4.8), encoded by PA14_70440 or MetaCyc_GI5K_5735_MONOMER.
- H(+) + guanosine 3',5'-bis(diphosphate) + H2O <-> diphosphate(3-) + GDP(2-) in the intracellular. guanosine-3',5'-bis(diphosphate) 3'-diphosphohydrolase (EC 3.1.7.2), encoded by PA14_70470 or MetaCyc_GI5K_5737_MONOMER.
- A 3'-phosphopolynucleotide + phosphate <-> GDP(2-) + A 3'-phosphopolynucleotide in the intracellular. polyribonucleotide:phosphate guanylyltransferase (EC 2.7.7.8), encoded by PA14_62710.
- A 3'-phosphopolynucleotide + phosphate <-> A 3'-phosphopolynucleotide + ADP in the intracellular. polyribonucleotide:phosphate adenylyltransferase (EC 2.7.7.8), encoded by PA14_62710.
- ATP + A 3'-phosphopolynucleotide <-> diphosphate(3-) + A 3'-phosphopolynucleotide in the intracellular. ATP:polynucleotide adenylyltransferase (EC 2.7.7.19, 2.7.7.48, 2.7.7.6), encoded by PA14_08760 or PA14_08780 or PA14_09115 or PA14_70450.
- A 3'-phosphopolynucleotide + GTP <-> diphosphate(3-) + A 3'-phosphopolynucleotide in the intracellular. GTP:RNA guanylyltransferase (DNA-directed) (EC 2.7.7.48, 2.7.7.6), encoded by PA14_08760 or PA14_08780 or PA14_09115 or PA14_70450.
- ATP <-> diphosphate(3-) + 3',5'-cyclic AMP(1-) in the intracellular. ATP diphosphate-lyase (cyclizing; 3',5'-cyclic-AMP-forming) (EC 4.6.1.1), encoded by PA14_69610 or MetaCyc_GI5K_2944_MONOMER or MetaCyc_GI5K_5671_MONOMER.
- diphosphate(3-) + DNA <-> dATP + DNA in the intracellular. Deoxyadenosine 5'-triphosphate:DNA deoxynucleotidyltransferase (DNA-directed) (EC 2.7.7.7), encoded by PA14_00020 or PA14_12200 or PA14_14460 or PA14_17260 or PA14_22380 or PA14_25760 or PA14_41050 or PA14_44630 or PA14_72490.
- thioredoxin + ATP <-> thioredoxin disulfide + H2O + dATP in the intracellular. 2'-Deoxyadenosine 5'-triphosphate:oxydized-thioredoxin 2'-oxidoreductase (EC 1.17.4.2), encoded by PA14_39690.
- ATP + dADP <-> dATP + ADP in the intracellular. ATP:dADP phosphotransferase (EC 2.7.4.6), encoded by PA14_14820 or PA14_45050 or PA14_56240 or MetaCyc_GI5K_1187_MONOMER.
- pyruvate + dATP <-> H(+) + dADP + phosphoenolpyruvate in the intracellular. dATP:pyruvate 2-O-phosphotransferase (EC 2.7.1.40), encoded by PA14_45050 or PA14_56240 or PA14_14820.
- thioredoxin + ADP <-> thioredoxin disulfide + H2O + dADP in the intracellular. 2'-Deoxyadenosine 5'-diphosphate:oxidized-thioredoxin 2'-oxidoreductase (EC 1.17.4.1), encoded by PA14_49460 or PA14_49470 or PA14_72540 or MetaCyc_GI5K_5904_MONOMER or MetaCyc_GI5K_4000_MONOMER or MetaCyc_GI5K_4001_MONOMER.
- dADP + ADP <-> ATP + dAMP in the intracellular. ATP:dAMP phosphotransferase (EC 2.7.4.11, 2.7.4.3), encoded by PA14_16700.
- H2O + dAMP <-> 2'-deoxyadenosine + phosphate in the intracellular. 2'-Deoxyadenosine 5'-monophosphate phosphohydrolase (EC 3.1.3.5), encoded by PA14_17450.
- H(+) + dAMP + ADP <-> ATP + 2'-deoxyadenosine in the intracellular. ATP:deoxyadenosine 5'-phosphotransferase (EC 2.7.1.74, 2.7.1.76), encoded by PA14_17450.
- adenine + 2-deoxy-alpha-D-ribose 1-phosphate(2-) <-> 2'-deoxyadenosine + phosphate in the intracellular. Deoxyadenosine:orthophosphate ribosyltransferase (EC 2.4.2.1, 2.4.2.4), no gene assigned.
- thioredoxin + GTP <-> thioredoxin disulfide + H2O + dGTP(3-) in the intracellular. 2'-Deoxyguanosine 5'-triphosphate:oxydized-thioredoxin 2'-oxidoreductase (EC 1.17.4.2), encoded by PA14_39690.
- H(+) + ATP + dGDP <-> dGTP(3-) + ADP in the intracellular. ATP:dGDP phosphotransferase (EC 2.7.4.6), encoded by PA14_14820 or PA14_45050 or PA14_56240 or MetaCyc_GI5K_1187_MONOMER.
- diphosphate(3-) + DNA <-> dGTP(3-) + DNA in the intracellular. Deoxyguanosine 5'-triphosphate:DNA deoxynucleotidyltransferase (DNA-directed) (EC 2.7.7.7), encoded by PA14_00020 or PA14_12200 or PA14_14460 or PA14_17260 or PA14_22380 or PA14_25760 or PA14_41050 or PA14_44630 or PA14_72490.
- pyruvate + dGTP(3-) <-> H(+) + dGDP + phosphoenolpyruvate in the intracellular. dGTP:pyruvate 2-O-phosphotransferase (EC 2.7.1.40), encoded by PA14_45050 or PA14_56240 or PA14_14820.
- adenine + 5-phosphoribosyl diphosphate <-> diphosphate(3-) + AMP in the intracellular. AMP:diphosphate phospho-D-ribosyltransferase (EC 2.4.2.7, 2.4.2.8), encoded by PA14_44500 or MetaCyc_GI5K_3600_MONOMER.
- 2 H(+) + diphosphate(3-) + GMP(3-) + AMP <-> NH4(+) + 5'-xanthylate(2-) + ATP in the intracellular. Xanthosine-5'-phosphate:ammonia ligase (AMP-forming) (EC 6.3.4.1, 6.3.5.2), encoded by PA14_15340 or MetaCyc_GI5K_1226_MONOMER.
- H(+) + H2O + guanine <-> NH4(+) + 9H-xanthine in the intracellular. Guanine aminohydrolase (EC 3.5.4.3), encoded by PA14_01660 or PA14_44770 or MetaCyc_GI5K_137_MONOMER or MetaCyc_GI5K_3622_MONOMER.
- 9H-xanthine + 5-phosphoribosyl diphosphate <-> diphosphate(3-) + 5'-xanthylate(2-) in the intracellular. XMP:pyrophosphate phosphoribosyltransferase (EC 2.4.2.22, 2.4.2.8), encoded by PA14_61460 or PA14_69940 or MetaCyc_GI5K_5697_MONOMER.
- hypoxanthine + 5-phosphoribosyl diphosphate <-> diphosphate(3-) + IMP(2-) in the intracellular. IMP:diphosphate phospho-D-ribosyltransferase (EC 2.4.2.8), encoded by PA14_61460 or MetaCyc_GI5K_5016_MONOMER.
- H(+) + NADH(2-) + 5'-xanthylate(2-) <-> IMP(2-) + H2O + NAD(+) in the intracellular. IMP:NAD+ oxidoreductase (EC 1.1.1.205), encoded by PA14_15310 or MetaCyc_GI5K_1225_MONOMER.
- H2O + ITP(3-) <-> H(+) + diphosphate(3-) + IMP(2-) in the intracellular. Inosine 5'-triphosphate pyrophosphohydrolase (EC 3.6.1.-, 3.6.1.19, 3.6.1.8), encoded by PA14_52160 or PA14_05050.
- IMP(2-) + H2O <-> 5-formamido-1-(5-phospho-D-ribosyl)imidazole-4-carboxamide(2-) in the intracellular. IMP 1,2-hydrolase (decyclizing) (EC 2.1.2.3, 3.5.4.10), encoded by PA14_64200 or MetaCyc_GI5K_5239_MONOMER.
- 10-formyltetrahydrofolate(2-) + 5-amino-1-(5-phospho-D-ribosyl)imidazole-4-carboxamide(2-) <-> 5-formamido-1-(5-phospho-D-ribosyl)imidazole-4-carboxamide(2-) + (6S)-5,6,7,8-tetrahydrofolate in the intracellular. 10-Formyltetrahydrofolate:5'-phosphoribosyl-5-amino-4-imidazolecarboxamide formyltransferase (EC 2.1.2.3), encoded by PA14_64200 or PA14_15890 or PA14_52050 or MetaCyc_GI5K_5239_MONOMER.
- ATP + 5-amino-1-(5-phospho-D-ribosyl)imidazole-4-carboxamide(2-) + formate <-> 5-formamido-1-(5-phospho-D-ribosyl)imidazole-4-carboxamide(2-) + ADP + phosphate in the intracellular. 5-formaminoimidazole-4-carboxamide-1-beta-D-ribofuranosyl 5'-monophosphate synthetase (EC 6.3.4.-), encoded by PA14_64200.
- H(+) + N(2)-formyl-N(1)-(5-phospho-D-ribosyl)glycinamide(2-) + (6S)-5,6,7,8-tetrahydrofolate <-> 10-formyltetrahydrofolate(2-) + N(1)-(5-phospho-D-ribosyl)glycinamide(1-) in the intracellular. 10-Formyltetrahydrofolate:5'-phosphoribosylglycinamide formyltransferase (EC 2.1.2.2), encoded by PA14_15890 or PA14_52050 or PA14_64200 or MetaCyc_GI5K_4223_MONOMER.
- H(+) + N(1)-(5-phospho-D-ribosyl)glycinamide(1-) + ADP + phosphate <-> glycine + ATP + 5-phosphonato-D-ribosylaminium(1-) in the intracellular. 5-Phospho-D-ribosylamine:glycine ligase (ADP-forming) (EC 6.3.4.13), encoded by PA14_64220 or MetaCyc_GI5K_5240_MONOMER.
- hypoxanthine + D-ribose 5-phosphate <-> IMP(2-) + H2O in the intracellular. 5'-Inosinate phosphoribohydrolase (EC 3.2.2.12), encoded by PA14_61460.
- guanine + 5-phosphoribosyl diphosphate <-> diphosphate(3-) + GMP(3-) in the intracellular. GMP:diphosphate 5-phospho-alpha-D-ribosyltransferase (EC 2.4.2.22, 2.4.2.7, 2.4.2.8), encoded by PA14_61460 or PA14_69940 or PA14_44500 or MetaCyc_GI5K_5016_MONOMER.
- guanosine + phosphate <-> GMP(3-) + H2O in the intracellular. Guanosine 5'-monophosphate phosphohydrolase (EC 3.1.3.1, 3.1.3.2, 3.1.3.25, 3.1.3.31, 3.1.3.5, 3.1.3.6, 3.6.1.11), encoded by PA14_17450 or MetaCyc_GI5K_1403_MONOMER.
- H2O + GTP <-> H(+) + diphosphate(3-) + GMP(3-) in the intracellular. GTP diphosphohydrolase (diphosphate-forming) (EC 3.5.4.25, 3.6.1.19, 3.6.1.55, 3.6.1.8, 3.6.1.9), encoded by PA14_52160 or PA14_05050.
- H(+) + ATP + sulfate <-> diphosphate(3-) + adenosine 5'-phosphosulfate in the intracellular. ATP:sulfate adenylyltransferase (EC 2.7.7.4), encoded by PA14_57710 or PA14_57720 or MetaCyc_GI5K_4691_MONOMER.
- H(+) + 3'-phosphoadenosine-5'-phosphosulfate + ADP <-> adenosine 5'-phosphosulfate + ATP in the intracellular. ATP:adenylylsulfate 3'-phosphotransferase (EC 2.7.1.25), encoded by PA14_57710 or PA14_68370 or MetaCyc_GI5K_4690_MONOMER.
- H(+) + diphosphate(3-) + 5'-xanthylate(2-) <-> XTP(3-) + H2O in the intracellular. XTP pyrophosphohydrolase (EC 3.6.1.-, 3.6.1.19), encoded by PA14_05050.
- H2O + ATP <-> H(+) + diphosphate(3-) + AMP in the intracellular. ATP diphosphohydrolase (diphosphate-forming) (EC 3.6.1.8, 6.5.1.1, 6.5.1.3), encoded by PA14_52160.
- dITP + H2O <-> H(+) + diphosphate(3-) + dIMP in the intracellular. 2'-Deoxyinosine-5'-triphosphate pyrophosphohydrolase (EC 3.6.1.-, 3.6.1.19), encoded by PA14_05050.
- diphosphate(3-) + 3',5'-cyclic GMP(1-) <-> GTP in the intracellular. GTP diphosphate-lyase (cyclizing; 3',5'-cyclic-GMP-forming) (EC 4.6.1.1, 4.6.1.2), encoded by PA14_69610.
- 5-phosphoribosyl diphosphate + 5-amino-4-imidazolecarboxyamide <-> diphosphate(3-) + 5-amino-1-(5-phospho-D-ribosyl)imidazole-4-carboxamide(2-) in the intracellular. 1-(5'-Phosphoribosyl)-5-amino-4-imidazolecarboxamide:pyrophosphate phosphoribosyltransferase (EC 2.4.2.7), encoded by PA14_44500.
- (2S)-2-[5-amino-1-(5-O-phosphonato-beta-D-ribosyl)imidazole-4-carboxamido]succinate <-> 5-amino-1-(5-phospho-D-ribosyl)imidazole-4-carboxamide(2-) + fumarate(2-) in the intracellular. 1-(5'-Phosphoribosyl)-5-amino-4-(N-succinocarboxamide)-imidazole AMP-lyase (EC 4.3.2.2), encoded by PA14_18830 or PA14_18850 or PA14_30110 or MetaCyc_GI5K_1512_MONOMER or MetaCyc_GI5K_1513_MONOMER or MetaCyc_GI5K_2446_MONOMER.
- H2O + hypoxanthine + NAD(+) <-> H(+) + NADH(2-) + 9H-xanthine in the intracellular. hypoxanthine:NAD+ oxidoreductase (EC 1.1.1.204, 1.17.1.4), encoded by PA14_39520 or PA14_39530 or PA14_39540 or PA14_44710 or PA14_44740 or MetaCyc_GI5K_3619_MONOMER or MetaCyc_GI5K_3620_MONOMER.
- H(+) + NADH(2-) + 7,9-dihydro-1H-purine-2,6,8(3H)-trione <-> 9H-xanthine + H2O + NAD(+) in the intracellular. xanthine:NAD+ oxidoreductase (EC 1.1.1.204, 1.17.1.4), encoded by PA14_39520 or PA14_39530 or PA14_39540 or PA14_44710 or PA14_44740.
- H2O + xanthosine <-> 9H-xanthine + beta-D-ribose in the intracellular. Xanthosine ribohydrolase (EC 3.2.2.1), encoded by PA14_01760.
- H2O + adenosine <-> adenine + beta-D-ribose in the intracellular. Adenosine ribohydrolase (EC 3.2.2.1, 3.2.2.7, 3.2.2.8), encoded by PA14_01760.
- H2O + inosine <-> hypoxanthine + beta-D-ribose in the intracellular. Inosine ribohydrolase (EC 3.2.2.1, 3.2.2.2, 3.2.2.8), encoded by PA14_01760.
- H2O + guanosine <-> guanine + beta-D-ribose in the intracellular. Guanosine ribohydrolase (EC 3.2.2.1, 3.2.2.2, 3.2.2.8), encoded by PA14_01760.
- guanine + alpha-D-ribose 1-phosphate(2-) <-> guanosine + phosphate in the intracellular. guanosine:phosphate alpha-D-ribosyltransferase (EC 2.4.2.1, 2.4.2.15), encoded by MetaCyc_GI5K_2042_MONOMER.
- H2O + hypoxanthine + dioxygen <-> 9H-xanthine + hydrogen peroxide in the intracellular. Hypoxanthine:oxygen oxidoreductase (EC 1.17.1.4, 1.17.3.2, 1.2.3.11), encoded by PA14_39520 or PA14_39530 or PA14_39540 or PA14_44710 or PA14_44740.
- hydrogen peroxide + 7,9-dihydro-1H-purine-2,6,8(3H)-trione <-> 9H-xanthine + H2O + dioxygen in the intracellular. Xanthine:oxygen oxidoreductase (EC 1.17.3.2), encoded by PA14_39520 or PA14_39530 or PA14_39540 or PA14_44710 or PA14_44740.
- 9H-xanthine + alpha-D-ribose 1-phosphate(2-) <-> xanthosine + phosphate in the intracellular. Xanthosine:orthophosphate ribosyltransferase (EC 2.4.2.-, 2.4.2.1), encoded by MetaCyc_GI5K_2042_MONOMER.
- H2O + 5'-xanthylate(2-) <-> xanthosine + phosphate in the intracellular. Xanthosine 5'-phosphate phosphohydrolase (EC 3.1.3.5), encoded by PA14_17450.
- hypoxanthine + alpha-D-ribose 1-phosphate(2-) <-> inosine + phosphate in the intracellular. inosine:phosphate alpha-D-ribosyltransferase (EC 2.4.2.1, 2.4.2.15, 2.4.2.44), no gene assigned.
- adenine + D-ribose 5-phosphate <-> AMP + H2O in the intracellular. AMP phosphoribohydrolase (EC 3.2.2.4), encoded by PA14_12490 or MetaCyc_GI5K_1006_MONOMER.
- adenosine + phosphate <-> adenine + alpha-D-ribose 1-phosphate(2-) in the intracellular. Adenosine:phosphate alpha-D-ribosyltransferase (EC 2.4.2.1, 2.4.2.28), encoded by PA14_01760.
- alpha-D-ribose 1-phosphate(2-) <-> D-ribose 5-phosphate in the intracellular. D-Ribose 1,5-phosphomutase (EC 5.4.2.2, 5.4.2.7), encoded by PA14_70270.
- H(+) + AMP + 5-phosphoribosyl diphosphate <-> ATP + D-ribose 5-phosphate in the intracellular. ATP:D-ribose-5-phosphate diphosphotransferase (EC 2.7.6.1), encoded by PA14_61770 or MetaCyc_GI5K_5042_MONOMER.
- H2O + ADP-D-ribose <-> 2 H(+) + AMP + D-ribose 5-phosphate in the intracellular. ADP-ribose ribophosphohydrolase (EC 3.6.1.-, 3.6.1.13, 3.6.1.21, 3.6.1.53), encoded by PA14_65710 or PA14_68380 or MetaCyc_GI5K_5572_MONOMER.
- H(+) + GTP + ADP <-> ATP + GDP(2-) in the intracellular. ATP:GDP phosphotransferase (EC 2.7.4.6, 2.7.4.8), encoded by PA14_14820 or PA14_45050 or PA14_56240 or MetaCyc_GI5K_1187_MONOMER.
- H(+) + H2O + GTP <-> H(+) + GDP(2-) + phosphate in the intracellular. GTP phosphohydrolase (EC 3.6.1.15, 3.6.1.3, 3.6.1.5, 3.6.5.-, 3.6.5.1, 3.6.5.2, 3.6.5.3, 3.6.5.4, 3.6.5.5, 3.6.5.6, 3.6.5.n1), encoded by MetaCyc_GI5K_191_MONOMER or MetaCyc_GI5K_2288_MONOMER or MetaCyc_GI5K_698_MONOMER or MetaCyc_GI5K_711_MONOMER or MetaCyc_GI5K_4933_MONOMER.
- H2O + allantoate <-> urea + (-)-ureidoglycolate in the intracellular. Allantoate amidinohydrolase (EC 3.5.3.4), encoded by PA14_44850 or MetaCyc_GI5K_3628_MONOMER.
- H(+) + oxalurate + NADPH <-> (-)-ureidoglycolate + NADP(+) in the intracellular. (S)-Ureidoglycolate:NADP+ oxidoreductase (EC 1.1.1.154), no gene assigned.
- H(+) + (2S)-2-[5-amino-1-(5-O-phosphonato-beta-D-ribosyl)imidazole-4-carboxamido]succinate + ADP + phosphate <-> ATP + L-aspartate(1-) + 5-amino-1-(5-phosphonato-D-ribosyl)imidazole-4-carboxylate in the intracellular. 1-(5-Phosphoribosyl)-5-amino-4-carboxyimidazole:L-aspartate ligase (ADP-forming) (EC 6.3.2.6), encoded by PA14_51240 or MetaCyc_GI5K_4149_MONOMER.
- 5-amino-1-(5-phosphonato-D-ribosyl)imidazole-4-carboxylate <-> 5-carboxylatoamino-1-(5-O-phosphonato-D-ribosyl)imidazole(3-) in the intracellular. 5-carboxyamino-1-(5-phospho-D-ribosyl)imidazole carboxymutase (EC 5.4.99.18), encoded by PA14_71620 or MetaCyc_GI5K_5831_MONOMER.
- ATP + ADP <-> ATP + ADP in the intracellular. ATP:ADP phosphatransferase (EC 2.4.2.12, 2.7.4.6, 3.6.4.10), encoded by PA14_14820 or PA14_45050 or PA14_56240.
- AMP + ATP <-> 2 ADP in the intracellular. ATP:AMP phosphotransferase (EC 2.7.4.3), encoded by PA14_16700 or MetaCyc_GI5K_5180_MONOMER or MetaCyc_GI5K_1342_MONOMER.
- H(+) + ATP + IDP <-> ITP(3-) + ADP in the intracellular. ATP:IDP phosphotransferase (EC 2.7.4.6), encoded by PA14_14820.
- H(+) + 5-hydroxy-2-oxo-4-ureido-2,5-dihydro-1H-imidazole-5-carboxylate <-> 5-hydroxyisouric acid + H2O in the intracellular. 5-hydroxyisourate amidohydrolase (EC 3.5.2.17), encoded by PA14_44820.
- 2 H(+) + guanosine 3',5'-bis(diphosphate) + phosphate <-> H(+) + guanosine 3'-diphosphate 5'-triphosphate + H2O in the intracellular. guanosine 3'-diphosphate 5'-triphosphate 5'-phosphohydrolase (EC 3.6.1.11, 3.6.1.40), encoded by PA14_69220 or MetaCyc_GI5K_5638_MONOMER.
- H(+) + AMP + guanosine 3'-diphosphate 5'-triphosphate <-> ATP + GTP in the intracellular. ATP:GTP 3'-diphosphotransferase (EC 2.7.6.5), encoded by PA14_52180 or MetaCyc_GI5K_4234_MONOMER.
- 2 H(+) + 2 ADP <-> P(1),P(4)-bis(5'-adenosyl) tetraphosphate(4-) + H2O in the intracellular. P1,P4-bis(5'-adenosyl)-tetraphosphate nucleotidebisphosphohydrolase (EC 3.6.1.41), encoded by PA14_07700 or MetaCyc_GI5K_611_MONOMER.
- H2O + ATP <-> H(+) + ADP + phosphate in the intracellular. ATP phosphohydrolase (EC 3.6.3.6), encoded by PA14_52160 or MetaCyc_GI5K_2339_MONOMER or MetaCyc_GI5K_4801_MONOMER or MetaCyc_GI5K_4821_MONOMER or MetaCyc_GI5K_675_MONOMER or MetaCyc_GI5K_2368_MONOMER or MetaCyc_GI5K_4790_MONOMER.
- dIDP + ATP <-> dITP + ADP in the intracellular. ATP:dIDP phosphotransferase (EC 2.7.4.6), encoded by PA14_14820.
- H(+) + AMP + ADP <-> adenosine + ATP in the intracellular. ATP:adenosine 5'-phosphotransferase (EC 2.7.1.20, 2.7.1.74), encoded by PA14_17450.
- adenosine + phosphate <-> AMP + H2O in the intracellular. Adenosine 5'-monophosphate phosphohydrolase (EC 3.1.3.1, 3.1.3.2, 3.1.3.31, 3.1.3.5, 3.1.3.6, 3.6.1.11, 3.6.1.5, 3.6.1.9), encoded by PA14_17450 or MetaCyc_GI5K_1403_MONOMER.
- H2O + Allantoin <-> H(+) + allantoate in the intracellular. Allantoin amidohydrolase (EC 3.5.2.5), encoded by MetaCyc_GI5K_5949_MONOMER.
- oxalurate + phosphate <-> carbamoyl phosphate(2-) + oxamate in the intracellular. Carbamoyl-phosphate:oxamate carbamoyltransferase (EC 2.1.3.5), no gene assigned.